One subsystem of Model Exported from COBRA Toolbox (hongzhonglu/yeast_GEM_multi_omics_analysis), a genome-scale metabolic model of Saccharomyces cerevisiae S288C: 36 reactions and 13 genes.

1. glutathione transport
   glutathione (s_0750) ⇌ glutathione (s_0753)  (cytoplasm)
   Genes: YCF1 or BPT1

2. glycogen vacuolar 'transport' via autophagy
   glycogen (s_0773) → glycogen (s_0774)  (cytoplasm)

3. L-arganine transport
   H+ (s_0802) + L-arginine (s_0965) → H+ (s_0794) + L-arginine (s_0968)  (cytoplasm)
   Genes: YPQ1 or VBA2

4. L-aspartate transport
   H+ (s_0802) + L-asparagine (s_0972) → H+ (s_0794) + L-asparagine (s_0969)  (cytoplasm)
   Genes: AVT3 or AVT4

5. L-glutamine transport
   H+ (s_0802) + L-glutamine (s_1002) → H+ (s_0794) + L-glutamine (s_0999)  (cytoplasm)
   Genes: AVT3 or AVT4

6. L-histidine transport, vacuolar
   H+ (s_0802) + L-histidine (s_1006) → H+ (s_0794) + L-histidine (s_1009)  (cytoplasm)
   Genes: YPQ1 or VBA2 or VBA3 or VBA1

7. L-isoleucine transport
   H+ (s_0802) + L-isoleucine (s_1019) → H+ (s_0794) + L-isoleucine (s_1016)  (cytoplasm)
   Genes: AVT3 or AVT4

8. L-leucine transport, vacuoluar
   H+ (s_0802) + L-leucine (s_1024) → H+ (s_0794) + L-leucine (s_1021)  (cytoplasm)
   Genes: AVT3 or AVT4

9. L-lysine transport
   H+ (s_0802) + L-lysine (s_1025) → H+ (s_0794) + L-lysine (s_1028)  (cytoplasm)
   Genes: YPQ1 or VBA2 or VBA3 or VBA1

10. L-tyrosine transport
   H+ (s_0802) + L-tyrosine (s_1055) → H+ (s_0794) + L-tyrosine (s_1051)  (cytoplasm)
   Genes: AVT3 or AVT4

11. putrescine transport
   H+ (s_0802) + putrescine (s_1389) ⇌ H+ (s_0794) + putrescine (s_1391)  (cytoplasm)
   Genes: TPO1 or TPO4

12. spermidine transport
   H+ (s_0802) + spermidine (s_1439) ⇌ H+ (s_0794) + spermidine (s_1441)  (cytoplasm)
   Genes: TPO1 or TPO4

13. spermine transport
   H+ (s_0802) + spermine (s_1442) ⇌ H+ (s_0794) + spermine (s_1444)  (cytoplasm)
   Genes: TPO2 or TPO1 or TPO4 or TPO3

14. H+ diffusion
   H+ (s_0794) ⇌ H+ (s_0802)  (cytoplasm)

15. phosphate transport
   phosphate (s_1322) ⇌ phosphate (s_1329)  (cytoplasm)
   Genes: PHO91

16. trehalose vacuolar transport
   trehalose (s_1520) ⇌ trehalose (s_1522)  (cytoplasm)

17. water diffusion
   H2O (s_0803) ⇌ H2O (s_0810)  (cytoplasm)

18. L-alanyl-L-glutamate transport in via proton symport
   H+ (s_0794) + Ala-Glu (s_4038) ⇌ H+ (s_0802) + Ala-Glu (s_4039)  (cytoplasm)

19. Ala-Thr transport via proton symport
   H+ (s_0794) + Ala-Thr (s_4041) ⇌ H+ (s_0802) + Ala-Thr (s_4042)  (cytoplasm)
   Note: added after the Biolog update (PR #149); Ala-Thr_N Source

20. Gly-Met transport via proton symport
   H+ (s_0794) + Gly-Met (s_4086) ⇌ H+ (s_0802) + Gly-Met (s_4087)  (cytoplasm)

21. Gly-Gln transport via proton symport
   H+ (s_0794) + Gly-Gln (s_4057) ⇌ H+ (s_0802) + Gly-Gln (s_4058)  (cytoplasm)

22. Ala-Gln transport via proton symport
   H+ (s_0794) + Ala-Gln (s_4035) ⇌ H+ (s_0802) + Ala-Gln (s_4036)  (cytoplasm)

23. Ala-His transport via proton symport
   H+ (s_0794) + Ala-His (s_4051) ⇌ H+ (s_0802) + Ala-His (s_4052)  (cytoplasm)

24. ala-L-asp-L transport via proton symport
   H+ (s_0794) + Ala-Asp (s_4120) ⇌ H+ (s_0802) + Ala-Asp (s_4121)  (cytoplasm)

25. Gly-Glu transport via proton symport (cytosol to vacuole)
   H+ (s_0794) + Gly-Glu (s_4060) ⇌ H+ (s_0802) + Gly-Glu (s_4061)  (cytoplasm)
   Note: added after the Biolog update (PR #149); Gly-Glu_N Source

26. L-methionine transport, vacuoluar
   L-methionine (s_1029) ⇌ L-methionine (s_3758)  (cytoplasm)
   Note: added after the Biolog update (PR #149); L-methionine_N Source

27. L-threonine transport, vacuoluar
   L-threonine (s_1045) ⇌ L-threonine (s_4043)  (cytoplasm)
   Note: added after the Biolog update (PR #149); L-threonine_N Source

28. Met-Ala transport via proton symport (cytosol to vacuole)
   H+ (s_0794) + Met-Ala (s_4144) ⇌ H+ (s_0802) + Met-Ala (s_3757)  (cytoplasm)
   Note: added after the Biolog update (PR #149); Met-Ala_N Source

29. Ala-Leu transport via proton symport (cytosol to vacuole)
   H+ (s_0794) + Ala-Leu (s_4169) ⇌ H+ (s_0802) + Ala-Leu (s_3840)  (cytoplasm)
   Note: added after the Biolog update (PR #149); Ala-Leu_N Source

30. L-alanylglycine transport via proton antiport
   H+ (s_0794) + Ala-Gly (s_4171) ⇌ H+ (s_0802) + Ala-Gly (s_3838)  (cytoplasm)

31. Gly-Asn transport via proton symport
   H+ (s_0794) + Gly-Asn (s_4054) ⇌ H+ (s_0802) + Gly-Asn (s_4055)  (cytoplasm)
   Note: added after the Biolog update (PR #149); Gly-Asn_N Source

32. L-alanine transport in via proton symport
   H+ (s_0794) + L-alanine (s_0955) ⇌ H+ (s_0802) + L-alanine (s_3759)  (cytoplasm)

33. Glycine transport (vacuole)
   H+ (s_0794) + L-glycine (s_1003) ⇌ H+ (s_0802) + L-glycine (s_3839)  (cytoplasm)

34. ATP transport
   ATP (s_0434) + ADP (s_3883) ⇌ ADP (s_0394) + ATP (s_3881)  (cytoplasm)

35. D-mannose 6-phosphate transport
   D-mannose 6-phosphate (s_0574) ⇌ D-mannose 6-phosphate (s_3898)  (cytoplasm)

36. polyphosphate transport, v-c
   H+ (s_0802) + polyphosphate (s_4290) ⇌ H+ (s_0794) + polyphosphate (s_4018)  (cytoplasm)
   Note: Volatile esters and polyphosphate curation (PR #337)

Subsystem: Transport [c, v]